Phosphonate and phosphinate metabolism - Bacillus thuringiensis MC28
KEGG pathway btm00440
Organism: Bacillus thuringiensis MC28 (Prokaryotes > Bacteria > Bacilli > Bacillus)
Projected from a reference pathway through KEGG orthologs, so not all of it need apply to this organism.
Class: Metabolism > Metabolism of other amino acids

Reactions
* Phosphonoacetaldehyde => Acetaldehyde. Phosphonoacetaldehyde + H2O <=> Acetaldehyde + Orthophosphate (R00747, EC 3.11.1.1). Catalysed by phosphonoacetaldehyde hydrolase: phnX (MC28_0554).
* 2-Aminoethylphosphonate => Phosphonoacetaldehyde. 2-Aminoethylphosphonate + Pyruvate <=> Phosphonoacetaldehyde + L-Alanine (R04152, EC 2.6.1.37). Catalysed by 2-aminoethylphosphonate-pyruvate transaminase: phnW (MC28_0555).
